# Cardiolipin Biosynthesis CL(16:0/18:3(9Z,12Z,15Z)/20:5(5Z,8Z,11Z,14Z,17Z)/20:5(5Z,8Z,11Z,14Z,17Z)) (SMP0083861, PW084879)

Organism: Caenorhabditis elegans
Category: Metabolite Pathway / Metabolic

## Summary
Cardiolipin (CL) is an important component of the inner mitochondrial membrane where it constitutes about 20% of the total lipid composition. It is essential for the optimal function of numerous enzymes that are involved in mitochondrial energy metabolism (Wikipedia). Cardiolipin biosynthesis occurs mainly in the mitochondria, but there also exists an alternative synthesis route for CDP-diacylglycerol that takes place in the endoplasmic reticulum. This second route may supplement this pathway. All membrane-localized enzymes are coloured dark green in the image. First, dihydroxyacetone phosphate (or glycerone phosphate) from glycolysis is used by the cytosolic enzyme glycerol-3-phosphate dehydrogenase [NAD(+)] to synthesize sn-glycerol 3-phosphate. Second, the mitochondrial outer membrane enzyme glycerol-3-phosphate acyltransferase esterifies an acyl-group to the sn-1 position of sn-glycerol 3-phosphate to form 1-acyl-sn-glycerol 3-phosphate (lysophosphatidic acid or LPA). Third, the enzyme 1-acyl-sn-glycerol-3-phosphate acyltransferase converts LPA into phosphatidic acid (PA or 1,2-diacyl-sn-glycerol 3-phosphate) by esterifying an acyl-group to the sn-2 position of the glycerol backbone. PA is then transferred to the inner mitochondrial membrane to continue cardiolipin synthesis. Fourth, magnesium-dependent phosphatidate cytidylyltransferase catalyzes the conversion of PA into CDP-diacylglycerol. Fifth, CDP-diacylglycerol--glycerol-3-phosphate 3-phosphatidyltransferase synthesizes phosphatidylglycerophosphate (PGP). Sixth, phosphatidylglycerophosphatase and protein-tyrosine phosphatase dephosphorylates PGP to form phosphatidylglycerol (PG). Last, cardiolipin synthase catalyzes the synthesis of cardiolipin by transferring a phosphatidyl group from a second CDP-diacylglycerol to PG.

## Steps
1. NADH + Dihydroxyacetone phosphate + Hydrogen Ion => NAD + Glycerol 3-phosphate; catalyst: Glycerol-3-phosphate dehydrogenase [NAD(+)], cytoplasmic (gpdh-2)
2. Palmityl-CoA + Glycerol 3-phosphate => Coenzyme A + LPA(16:0/0:0); catalyst: Probable glycerol-3-phosphate acyltransferase, mitochondrial (acl-6)
3. alpha-Linolenoyl-CoA + LPA(16:0/0:0) => Coenzyme A + PA(16:0/18:3(9Z,12Z,15Z)); catalyst: Putative 1-acyl-sn-glycerol-3-phosphate acyltransferase acl-1 (acl-1)
4. Transport: PA(16:0/18:3(9Z,12Z,15Z)) [Mitochondrial Outer Membrane] => PA(16:0/18:3(9Z,12Z,15Z)) [Mitochondrial Inner Membrane]
5. PA(16:0/18:3(9Z,12Z,15Z)) + Cytidine triphosphate => CDP-DG(16:0/18:3(9Z,12Z,15Z)) + Pyrophosphate; catalyst: Phosphatidate cytidylyltransferase (cdgs-1); EC 2.7.7.41
6. CDP-DG(16:0/18:3(9Z,12Z,15Z)) + Glycerol 3-phosphate => Cytidine monophosphate + PGP(16:0/18:3(9Z,12Z,15Z)); catalyst: CDP-diacylglycerol--glycerol-3-phosphate 3-phosphatidyltransferase (pgs-1); EC 2.7.8.5
7. Water + PGP(16:0/18:3(9Z,12Z,15Z)) => PG(16:0/18:3(9Z,12Z,15Z)) + Phosphate; catalyst: Uncharacterized protein (F13D11.3)
8. PG(16:0/18:3(9Z,12Z,15Z)) + CDP-DG(20:5(5Z,8Z,11Z,14Z,17Z)/20:5(5Z,8Z,11Z,14Z,17Z)) => Cytidine monophosphate + CL(16:0/18:3(9Z,12Z,15Z)/20:5(5Z,8Z,11Z,14Z,17Z)/20:5(5Z,8Z,11Z,14Z,17Z)); catalyst: Probable cardiolipin synthase (CMP-forming) (crls-1)

## Linked pathways
Glycolysis via Dihydroxyacetone phosphate

## Proteins
Probable glycerol-3-phosphate dehydrogenase 2 (gpdh-2, P34517); Probable cardiolipin synthase (CMP-forming) (crls-1, O01916); Uncharacterized protein (F13D11.3, Q19388); CDP-diacylglycerol--glycerol-3-phosphate 3-phosphatidyltransferase (pgs-1, Q9BL79); Phosphatidate cytidylyltransferase (cdgs-1, P53439); Putative 1-acyl-sn-glycerol-3-phosphate acyltransferase acl-1 (acl-1, Q93841); Probable glycerol-3-phosphate acyltransferase, mitochondrial (acl-6, Q22949)

## Metabolites
CDP-DG(16:0/18:3(9Z,12Z,15Z)); CDP-DG(20:5(5Z,8Z,11Z,14Z,17Z)/20:5(5Z,8Z,11Z,14Z,17Z)); CL(16:0/18:3(9Z,12Z,15Z)/20:5(5Z,8Z,11Z,14Z,17Z)/20:5(5Z,8Z,11Z,14Z,17Z)); Coenzyme A; Cytidine monophosphate; Cytidine triphosphate; Dihydroxyacetone phosphate; Glycerol 3-phosphate; Hydrogen Ion; LPA(16:0/0:0); NAD; NADH; PA(16:0/18:3(9Z,12Z,15Z)); PG(16:0/18:3(9Z,12Z,15Z)); PGP(16:0/18:3(9Z,12Z,15Z)); Palmityl-CoA; Phosphate; Pyrophosphate; Water; alpha-Linolenoyl-CoA

## References
PMID 22409430, PMID 28978773, PMID 26121959, PMID 7906398, PMID 9851916, PMID 24449268